Biotin metabolism in Adlercreutzia equolifaciens DSM 19450
Subsystem of 1384484.3 (emmamglass/ProbioticsAndWomensHealth), a genome-scale metabolic model of Adlercreutzia equolifaciens DSM 19450. It holds 3 reactions and 3 genes.
The model file names no subsystems; reactions are grouped by the subsystem or pathway that their identifiers have in BiGG, VMH, KEGG or MetaCyc, so a group may be only a fragment of its pathway.
Gene identifiers with a prefix, such as wci:WS105_0555, appear to be sequence matches in KEGG and can belong to other species.

- BIOT + ATP -> Biotinyl-5-AMP + PPi in the cytosol. Biotin:CoA ligase (AMP-forming) (EC 6.2.1.11, 6.3.4.10, 6.3.4.11), encoded by wci:WS105_0555 or aeq:AEQU_1626.
- Apo-[carboxylase] + Biotinyl-5-AMP <-> AMP + 2 H+ + Holo-[carboxylase] in the cytosol. Biotinyl-5'-AMP:apo-[carboxylase] ligase (AMP-forming) (EC 6.3.4.10, 6.3.4.11, 6.3.4.15), encoded by wci:WS105_0555 or aeq:AEQU_1626.
- 7-8-Diaminononanoate + ATP + CO2 -> Dethiobiotin + ADP + Phosphate + 3 H+ in the cytosol. 7,8-Diaminononanoate:carbon-dioxide cyclo-ligase (EC 6.3.3.3), encoded by sgl:SG1466.